bin_151 (msysbio/microbetag): Cofactor and Prosthetic Group Metabolism
Organism: an organism or community that the file does not name
11 reactions and 9 genes.
The model file names no subsystems; reactions are grouped by the subsystem or pathway that their identifiers have in BiGG, VMH, KEGG or MetaCyc, so a group may be only a fragment of its pathway.

1. 4-Hydroxy-L-threonine synthase
   H2O + O-Phospho-4-hydroxy-L-threonine → 4-Hydroxy-L-threonine + Phosphate  (cytosol)
   Genes: c_000000054427_4957_6171__

2. Dephospho-CoA kinase
   ATP + Dephospho-CoA → ADP + Coenzyme A + H+  (cytosol)
   Genes: c_000000072948_4424_5032__

3. FMN adenylyltransferase
   ATP + FMN C17H19N4O9P + H+ → Flavin adenine dinucleotide oxidized + Diphosphate  (cytosol)

4. Nicotinamide ribonucleotide phosphohydrolase
   H2O + NMN → Phosphate + N Ribosylnicotinamide  (cytosol)
   Genes: c_000000898898_192_1490__

5. Nucleotide phosphatase
   Nicotinate D-ribonucleoside + Phosphate ⇌ Nicotinate + Alpha-D-Ribose 1-phosphate + H+  (cytosol)

6. Staphyloferrin A Mediated Iron Acquisition
   Fe2+ + Staphyloferrin A ⇌ Iron bound extracellular staphyloferrin A  (extracellular space)
   Genes: c_000000063512_2788_4041__

7. Staphyloferrin B Mediated Iron Acquisition
   Fe2+ + Staphyloferrin B ⇌ Iron bound extracellular staphyloferrin B  (extracellular space)
   Genes: c_000000063512_2788_4041__

8. Hydrogen peroxide reductase (thioredoxin), EC 1.11.1.15, 1.11.1.16
   Hydrogen peroxide + Reduced thioredoxin → 2 H2O + Oxidized thioredoxin  (cytosol)
   Genes: c_000000099257_2113_2433__ or c_000000841109_1_757__ or (c_000000099257_2113_2433__ and c_000000841109_1_757__)

9. Glycine-cleavage complex
   GcvH N6-(lipoyl)lysine + Glycine + H+ → CO2 + S-Aminomethyldihydrolipoylprotein (gcvH)  (cytosol)
   Genes: c_000000277608_1772_2194__ and c_000000536449_1_1089__

10. Glycine cleavage complex
   S-Aminomethyldihydrolipoylprotein (gcvH) + 5,6,7,8-Tetrahydrofolate → Dihydrolipolprotein (gcvH) + 5,10-Methylenetetrahydrofolate + Ammonium  (cytosol)
   Genes: c_000000277608_1772_2194__

11. Glycine-cleavage complex
   Dihydrolipolprotein (gcvH) + Nicotinamide adenine dinucleotide ⇌ GcvH N6-(lipoyl)lysine + H+ + Nicotinamide adenine dinucleotide - reduced  (cytosol)
   Genes: c_000000243458_1280_2698__ and c_000000277608_1772_2194__